One subsystem of 1196184.3 (emmamglass/PATHGENN), a genome-scale metabolic model of Listeria monocytogenes serotype 1/2a str. 08-6997: 6 reactions and 10 genes.
The model file names no subsystems; reactions are grouped by the subsystem or pathway that their identifiers have in BiGG, VMH, KEGG or MetaCyc, so a group may be only a fragment of its pathway.
Identifiers like lmo:lmo2401 are KEGG genes, often of other species, which seem to stand in for this genome's matching genes.

1. 4-Nitrophenylphosphatase, EC 3.1.3.1, 3.1.3.2, 3.1.3.41
   4-Nitrophenyl phosphate + H2O <-> PNP + Phosphate  (cytosol)
   Genes: lmo:lmo2401 or salr:FQU85_09145

2. Acylamide aminohydrolase, EC 3.5.1.4
   Benzamide + H2O -> Benzoate + NH3  (cytosol)
   Genes: fbt:D770_25305 or lmn:LM5578_0928 or lagg:B0E33_10030 or lmn:LM5578_0257

3. vanillin:NAD oxidoreductase, EC 1.2.1.67
   Vanillin + H2O + NAD <-> Vanillate + NADH + 2 H+  (cytosol)
   Genes: phr:C6569_00880 or pstg:E8M01_18255

4. Benzoyl phosphate phosphohydrolase, EC 3.6.1.7
   Benzoyl phosphate + H2O -> Phosphate + H+ + Benzoate  (cytosol)
   Genes: lmo:lmo1381

5. rxn07541, EC 1.7.1.-
   o-Nitrobenzoate + 2 NADPH + 2 H+ <-> o-Hydroxylaminobenzoate + H2O + 2 NADP  (cytosol)
   Genes: ag:BAF56676

6. Anthranilate,Nadph:Oxygen Oxidoreductase (3-Hydroxylating, Deaminating), EC 1.14.13.35
   NADPH + O2 + 2 H+ + Anthranilate -> NADP + NH3 + 2,3-Dihydroxybenzoate  (cytosol)

Subsystem: Aminobenzoate degradation